Diacylglycerol kinase, epsilon 64kDa (gene DGKE, UniProt A1L4Q0, HMDBP09416, locus 17q22); also called SubName: cDNA FLJ75840, highly similar to Homo sapiens diacylglycerol kinase, epsilon 64kDa (DGKE), mRNA (part 7 of 11)

Organism: Homo sapiens

Associated metabolites:
PA(20:5(5Z,8Z,10E,14Z,17Z)-OH(12)/P-16:0); PA(20:5(5Z,8Z,11Z,14Z,16E)-OH(18)/10:0); PA(20:5(5Z,8Z,11Z,14Z,16E)-OH(18)/12:0); PA(20:5(5Z,8Z,11Z,14Z,16E)-OH(18)/13:0); PA(20:5(5Z,8Z,11Z,14Z,16E)-OH(18)/14:0); PA(20:5(5Z,8Z,11Z,14Z,16E)-OH(18)/14:1(9Z)); PA(20:5(5Z,8Z,11Z,14Z,16E)-OH(18)/15:0); PA(20:5(5Z,8Z,11Z,14Z,16E)-OH(18)/16:0); PA(20:5(5Z,8Z,11Z,14Z,16E)-OH(18)/16:1(9Z)); PA(20:5(5Z,8Z,11Z,14Z,16E)-OH(18)/17:0); PA(20:5(5Z,8Z,11Z,14Z,16E)-OH(18)/18:0); PA(20:5(5Z,8Z,11Z,14Z,16E)-OH(18)/18:1(11Z)); PA(20:5(5Z,8Z,11Z,14Z,16E)-OH(18)/18:1(9Z)); PA(20:5(5Z,8Z,11Z,14Z,16E)-OH(18)/18:2(9Z,11Z)); PA(20:5(5Z,8Z,11Z,14Z,16E)-OH(18)/18:2(9Z,12Z)); PA(20:5(5Z,8Z,11Z,14Z,16E)-OH(18)/18:3(6Z,9Z,12Z)); PA(20:5(5Z,8Z,11Z,14Z,16E)-OH(18)/18:3(9Z,12Z,15Z)); PA(20:5(5Z,8Z,11Z,14Z,16E)-OH(18)/18:4(6Z,9Z,12Z,15Z)); PA(20:5(5Z,8Z,11Z,14Z,16E)-OH(18)/19:0); PA(20:5(5Z,8Z,11Z,14Z,16E)-OH(18)/19:2(10Z,13Z)); PA(20:5(5Z,8Z,11Z,14Z,16E)-OH(18)/20:0); PA(20:5(5Z,8Z,11Z,14Z,16E)-OH(18)/20:1(11Z)); PA(20:5(5Z,8Z,11Z,14Z,16E)-OH(18)/20:2(11Z,14Z)); PA(20:5(5Z,8Z,11Z,14Z,16E)-OH(18)/20:3(5Z,8Z,11Z)); PA(20:5(5Z,8Z,11Z,14Z,16E)-OH(18)/20:3(8Z,11Z,14Z)); PA(20:5(5Z,8Z,11Z,14Z,16E)-OH(18)/20:4(5Z,8Z,11Z,14Z)); PA(20:5(5Z,8Z,11Z,14Z,16E)-OH(18)/20:4(8Z,11Z,14Z,17Z)); PA(20:5(5Z,8Z,11Z,14Z,16E)-OH(18)/20:5(5Z,8Z,11Z,14Z,17Z)); PA(20:5(5Z,8Z,11Z,14Z,16E)-OH(18)/21:0); PA(20:5(5Z,8Z,11Z,14Z,16E)-OH(18)/22:0); PA(20:5(5Z,8Z,11Z,14Z,16E)-OH(18)/22:1(13Z)); PA(20:5(5Z,8Z,11Z,14Z,16E)-OH(18)/22:2(13Z,16Z)); PA(20:5(5Z,8Z,11Z,14Z,16E)-OH(18)/22:4(7Z,10Z,13Z,16Z)); PA(20:5(5Z,8Z,11Z,14Z,16E)-OH(18)/22:5(4Z,7Z,10Z,13Z,16Z)); PA(20:5(5Z,8Z,11Z,14Z,16E)-OH(18)/22:5(7Z,10Z,13Z,16Z,19Z)); PA(20:5(5Z,8Z,11Z,14Z,16E)-OH(18)/22:6(4Z,7Z,10Z,13Z,16Z,19Z)); PA(20:5(5Z,8Z,11Z,14Z,16E)-OH(18)/24:0); PA(20:5(5Z,8Z,11Z,14Z,16E)-OH(18)/24:1(15Z)); PA(20:5(5Z,8Z,11Z,14Z,16E)-OH(18)/2:0); PA(20:5(5Z,8Z,11Z,14Z,16E)-OH(18)/8:0); PA(20:5(5Z,8Z,11Z,14Z,16E)-OH(18)/a-13:0); PA(20:5(5Z,8Z,11Z,14Z,16E)-OH(18)/a-15:0); PA(20:5(5Z,8Z,11Z,14Z,16E)-OH(18)/a-17:0); PA(20:5(5Z,8Z,11Z,14Z,16E)-OH(18)/a-21:0); PA(20:5(5Z,8Z,11Z,14Z,16E)-OH(18)/a-25:0); PA(20:5(5Z,8Z,11Z,14Z,16E)-OH(18)/i-12:0); PA(20:5(5Z,8Z,11Z,14Z,16E)-OH(18)/i-13:0); PA(20:5(5Z,8Z,11Z,14Z,16E)-OH(18)/i-14:0); PA(20:5(5Z,8Z,11Z,14Z,16E)-OH(18)/i-15:0); PA(20:5(5Z,8Z,11Z,14Z,16E)-OH(18)/i-16:0); PA(20:5(5Z,8Z,11Z,14Z,16E)-OH(18)/i-17:0); PA(20:5(5Z,8Z,11Z,14Z,16E)-OH(18)/i-18:0); PA(20:5(5Z,8Z,11Z,14Z,16E)-OH(18)/i-19:0); PA(20:5(5Z,8Z,11Z,14Z,16E)-OH(18)/i-20:0); PA(20:5(5Z,8Z,11Z,14Z,16E)-OH(18)/i-21:0); PA(20:5(5Z,8Z,11Z,14Z,16E)-OH(18)/i-22:0); PA(20:5(5Z,8Z,11Z,14Z,16E)-OH(18)/i-24:0); PA(20:5(5Z,8Z,11Z,14Z,16E)-OH(18)/P-16:0); PA(20:5(5Z,8Z,11Z,14Z,16E)-OH(18R)/10:0); PA(20:5(5Z,8Z,11Z,14Z,16E)-OH(18R)/12:0); PA(20:5(5Z,8Z,11Z,14Z,16E)-OH(18R)/13:0); PA(20:5(5Z,8Z,11Z,14Z,16E)-OH(18R)/14:0); PA(20:5(5Z,8Z,11Z,14Z,16E)-OH(18R)/14:1(9Z)); PA(20:5(5Z,8Z,11Z,14Z,16E)-OH(18R)/15:0); PA(20:5(5Z,8Z,11Z,14Z,16E)-OH(18R)/16:0); PA(20:5(5Z,8Z,11Z,14Z,16E)-OH(18R)/16:1(9Z)); PA(20:5(5Z,8Z,11Z,14Z,16E)-OH(18R)/17:0); PA(20:5(5Z,8Z,11Z,14Z,16E)-OH(18R)/18:0); PA(20:5(5Z,8Z,11Z,14Z,16E)-OH(18R)/18:1(11Z)); PA(20:5(5Z,8Z,11Z,14Z,16E)-OH(18R)/18:1(9Z)); PA(20:5(5Z,8Z,11Z,14Z,16E)-OH(18R)/18:2(9Z,11Z)); PA(20:5(5Z,8Z,11Z,14Z,16E)-OH(18R)/18:2(9Z,12Z)); PA(20:5(5Z,8Z,11Z,14Z,16E)-OH(18R)/18:3(6Z,9Z,12Z)); PA(20:5(5Z,8Z,11Z,14Z,16E)-OH(18R)/18:3(9Z,12Z,15Z)); PA(20:5(5Z,8Z,11Z,14Z,16E)-OH(18R)/18:4(6Z,9Z,12Z,15Z)); PA(20:5(5Z,8Z,11Z,14Z,16E)-OH(18R)/19:0); PA(20:5(5Z,8Z,11Z,14Z,16E)-OH(18R)/19:2(10Z,13Z)); PA(20:5(5Z,8Z,11Z,14Z,16E)-OH(18R)/20:0); PA(20:5(5Z,8Z,11Z,14Z,16E)-OH(18R)/20:1(11Z)); PA(20:5(5Z,8Z,11Z,14Z,16E)-OH(18R)/20:2(11Z,14Z)); PA(20:5(5Z,8Z,11Z,14Z,16E)-OH(18R)/20:3(5Z,8Z,11Z)); PA(20:5(5Z,8Z,11Z,14Z,16E)-OH(18R)/20:3(8Z,11Z,14Z)); PA(20:5(5Z,8Z,11Z,14Z,16E)-OH(18R)/20:4(5Z,8Z,11Z,14Z)); PA(20:5(5Z,8Z,11Z,14Z,16E)-OH(18R)/20:4(8Z,11Z,14Z,17Z)); PA(20:5(5Z,8Z,11Z,14Z,16E)-OH(18R)/20:5(5Z,8Z,11Z,14Z,17Z)); PA(20:5(5Z,8Z,11Z,14Z,16E)-OH(18R)/21:0); PA(20:5(5Z,8Z,11Z,14Z,16E)-OH(18R)/22:0); PA(20:5(5Z,8Z,11Z,14Z,16E)-OH(18R)/22:1(13Z)); PA(20:5(5Z,8Z,11Z,14Z,16E)-OH(18R)/22:2(13Z,16Z)); PA(20:5(5Z,8Z,11Z,14Z,16E)-OH(18R)/22:4(7Z,10Z,13Z,16Z)); PA(20:5(5Z,8Z,11Z,14Z,16E)-OH(18R)/22:5(4Z,7Z,10Z,13Z,16Z)); PA(20:5(5Z,8Z,11Z,14Z,16E)-OH(18R)/22:5(7Z,10Z,13Z,16Z,19Z)); PA(20:5(5Z,8Z,11Z,14Z,16E)-OH(18R)/22:6(4Z,7Z,10Z,13Z,16Z,19Z)); PA(20:5(5Z,8Z,11Z,14Z,16E)-OH(18R)/24:0); PA(20:5(5Z,8Z,11Z,14Z,16E)-OH(18R)/24:1(15Z)); PA(20:5(5Z,8Z,11Z,14Z,16E)-OH(18R)/2:0); PA(20:5(5Z,8Z,11Z,14Z,16E)-OH(18R)/8:0); PA(20:5(5Z,8Z,11Z,14Z,16E)-OH(18R)/a-13:0); PA(20:5(5Z,8Z,11Z,14Z,16E)-OH(18R)/a-15:0); PA(20:5(5Z,8Z,11Z,14Z,16E)-OH(18R)/a-17:0); PA(20:5(5Z,8Z,11Z,14Z,16E)-OH(18R)/a-21:0); PA(20:5(5Z,8Z,11Z,14Z,16E)-OH(18R)/a-25:0); PA(20:5(5Z,8Z,11Z,14Z,16E)-OH(18R)/i-12:0); PA(20:5(5Z,8Z,11Z,14Z,16E)-OH(18R)/i-13:0); PA(20:5(5Z,8Z,11Z,14Z,16E)-OH(18R)/i-14:0); PA(20:5(5Z,8Z,11Z,14Z,16E)-OH(18R)/i-15:0); PA(20:5(5Z,8Z,11Z,14Z,16E)-OH(18R)/i-16:0); PA(20:5(5Z,8Z,11Z,14Z,16E)-OH(18R)/i-17:0); PA(20:5(5Z,8Z,11Z,14Z,16E)-OH(18R)/i-18:0); PA(20:5(5Z,8Z,11Z,14Z,16E)-OH(18R)/i-19:0); PA(20:5(5Z,8Z,11Z,14Z,16E)-OH(18R)/i-20:0); PA(20:5(5Z,8Z,11Z,14Z,16E)-OH(18R)/i-21:0); PA(20:5(5Z,8Z,11Z,14Z,16E)-OH(18R)/i-22:0); PA(20:5(5Z,8Z,11Z,14Z,16E)-OH(18R)/i-24:0); PA(20:5(5Z,8Z,11Z,14Z,16E)-OH(18R)/P-16:0); PA(20:5(5Z,8Z,11Z,14Z,17Z)/14:0); PA(20:5(5Z,8Z,11Z,14Z,17Z)/14:1(9Z)); PA(20:5(5Z,8Z,11Z,14Z,17Z)/15:0); PA(20:5(5Z,8Z,11Z,14Z,17Z)/16:0); PA(20:5(5Z,8Z,11Z,14Z,17Z)/16:1(9Z)); PA(20:5(5Z,8Z,11Z,14Z,17Z)/18:0); PA(20:5(5Z,8Z,11Z,14Z,17Z)/18:1(11Z)); PA(20:5(5Z,8Z,11Z,14Z,17Z)/18:1(12Z)-2OH(9,10)); PA(20:5(5Z,8Z,11Z,14Z,17Z)/18:1(12Z)-O(9S,10R)); PA(20:5(5Z,8Z,11Z,14Z,17Z)/18:1(9Z)); PA(20:5(5Z,8Z,11Z,14Z,17Z)/18:1(9Z)-O(12,13)); PA(20:5(5Z,8Z,11Z,14Z,17Z)/18:2(10E,12Z)+=O(9)); PA(20:5(5Z,8Z,11Z,14Z,17Z)/18:2(9Z,11E)+=O(13)); PA(20:5(5Z,8Z,11Z,14Z,17Z)/18:2(9Z,12Z)); PA(20:5(5Z,8Z,11Z,14Z,17Z)/18:3(10,12,15)-OH(9)); PA(20:5(5Z,8Z,11Z,14Z,17Z)/18:3(6Z,9Z,12Z)); PA(20:5(5Z,8Z,11Z,14Z,17Z)/18:3(9,11,15)-OH(13)); PA(20:5(5Z,8Z,11Z,14Z,17Z)/18:3(9Z,12Z,15Z)); PA(20:5(5Z,8Z,11Z,14Z,17Z)/18:4(6Z,9Z,12Z,15Z)); PA(20:5(5Z,8Z,11Z,14Z,17Z)/20:0); PA(20:5(5Z,8Z,11Z,14Z,17Z)/20:1(11Z)); PA(20:5(5Z,8Z,11Z,14Z,17Z)/20:2(11Z,14Z)); PA(20:5(5Z,8Z,11Z,14Z,17Z)/20:3(5Z,11Z,14Z)-O(8,9)); PA(20:5(5Z,8Z,11Z,14Z,17Z)/20:3(5Z,8Z,11Z)); PA(20:5(5Z,8Z,11Z,14Z,17Z)/20:3(5Z,8Z,11Z)-O(14R,15S)); PA(20:5(5Z,8Z,11Z,14Z,17Z)/20:3(5Z,8Z,14Z)-O(11S,12R)); PA(20:5(5Z,8Z,11Z,14Z,17Z)/20:3(6,8,11)-OH(5)); PA(20:5(5Z,8Z,11Z,14Z,17Z)/20:3(8Z,11Z,14Z)); PA(20:5(5Z,8Z,11Z,14Z,17Z)/20:3(8Z,11Z,14Z)-2OH(5,6)); PA(20:5(5Z,8Z,11Z,14Z,17Z)/20:3(8Z,11Z,14Z)-O(5,6)); PA(20:5(5Z,8Z,11Z,14Z,17Z)/20:4(5E,8Z,12Z,14Z)-OH(11R)); PA(20:5(5Z,8Z,11Z,14Z,17Z)/20:4(5Z,7E,11Z,14Z)-OH(9)); PA(20:5(5Z,8Z,11Z,14Z,17Z)/20:4(5Z,8Z,10E,14Z)-OH(12S)); PA(20:5(5Z,8Z,11Z,14Z,17Z)/20:4(5Z,8Z,11Z,13E)+=O(15)); PA(20:5(5Z,8Z,11Z,14Z,17Z)/20:4(5Z,8Z,11Z,13E)-OH(15S)); PA(20:5(5Z,8Z,11Z,14Z,17Z)/20:4(5Z,8Z,11Z,14Z)); PA(20:5(5Z,8Z,11Z,14Z,17Z)/20:4(5Z,8Z,11Z,14Z)-OH(16R)); PA(20:5(5Z,8Z,11Z,14Z,17Z)/20:4(5Z,8Z,11Z,14Z)-OH(17)); PA(20:5(5Z,8Z,11Z,14Z,17Z)/20:4(5Z,8Z,11Z,14Z)-OH(18R)); PA(20:5(5Z,8Z,11Z,14Z,17Z)/20:4(5Z,8Z,11Z,14Z)-OH(19S)); PA(20:5(5Z,8Z,11Z,14Z,17Z)/20:4(5Z,8Z,11Z,14Z)-OH(20)); PA(20:5(5Z,8Z,11Z,14Z,17Z)/20:4(6E,8Z,11Z,13E)-2OH(5S,15S)); PA(20:5(5Z,8Z,11Z,14Z,17Z)/20:4(6E,8Z,11Z,14Z)+=O(5)); PA(20:5(5Z,8Z,11Z,14Z,17Z)/20:4(6E,8Z,11Z,14Z)-OH(5S)); PA(20:5(5Z,8Z,11Z,14Z,17Z)/20:4(6Z,8E,10E,14Z)-2OH(5S,12R)); PA(20:5(5Z,8Z,11Z,14Z,17Z)/20:4(7E,9E,11Z,13E)-3OH(5S,6R,15S)); PA(20:5(5Z,8Z,11Z,14Z,17Z)/20:4(8Z,11Z,14Z,17Z)); PA(20:5(5Z,8Z,11Z,14Z,17Z)/20:4(8Z,11Z,14Z,17Z)-2OH(5S,6R)); PA(20:5(5Z,8Z,11Z,14Z,17Z)/20:5(5Z,8Z,10E,14Z,17Z)-OH(12)); PA(20:5(5Z,8Z,11Z,14Z,17Z)/20:5(5Z,8Z,11Z,14Z,16E)-OH(18)); PA(20:5(5Z,8Z,11Z,14Z,17Z)/20:5(5Z,8Z,11Z,14Z,16E)-OH(18R)); PA(20:5(5Z,8Z,11Z,14Z,17Z)/20:5(5Z,8Z,11Z,14Z,17Z)); PA(20:5(5Z,8Z,11Z,14Z,17Z)/20:5(6E,8Z,11Z,14Z,17Z)-OH(5)); PA(20:5(5Z,8Z,11Z,14Z,17Z)/20:5(7Z,9Z,11E,13E,17Z)-3OH(5,6,15)); PA(20:5(5Z,8Z,11Z,14Z,17Z)/22:0); PA(20:5(5Z,8Z,11Z,14Z,17Z)/22:1(13Z)); PA(20:5(5Z,8Z,11Z,14Z,17Z)/22:2(13Z,16Z)); PA(20:5(5Z,8Z,11Z,14Z,17Z)/22:4(7Z,10Z,13Z,16Z)); PA(20:5(5Z,8Z,11Z,14Z,17Z)/22:5(4Z,7Z,10Z,13Z,16Z)); PA(20:5(5Z,8Z,11Z,14Z,17Z)/22:5(4Z,7Z,10Z,13Z,19Z)-O(16,17)); PA(20:5(5Z,8Z,11Z,14Z,17Z)/22:5(7Z,10Z,13Z,16Z,19Z)); PA(20:5(5Z,8Z,11Z,14Z,17Z)/22:6(4Z,7Z,10Z,12E,16Z,19Z)-OH(14)); PA(20:5(5Z,8Z,11Z,14Z,17Z)/22:6(4Z,7Z,10Z,13E,15E,19Z)-OH(17)); PA(20:5(5Z,8Z,11Z,14Z,17Z)/22:6(4Z,7Z,10Z,13Z,16Z,19Z)); PA(20:5(5Z,8Z,11Z,14Z,17Z)/22:6(4Z,7Z,11E,13Z,15E,19Z)-2OH(10S,17)); PA(20:5(5Z,8Z,11Z,14Z,17Z)/22:6(4Z,8Z,10Z,13Z,16Z,19Z)-OH(7)); PA(20:5(5Z,8Z,11Z,14Z,17Z)/22:6(5Z,7Z,10Z,13Z,16Z,19Z)-OH(4)); PA(20:5(5Z,8Z,11Z,14Z,17Z)/22:6(5Z,8E,10Z,13Z,15E,19Z)-2OH(7S, 17S)); PA(20:5(5Z,8Z,11Z,14Z,17Z)/24:0); PA(20:5(5Z,8Z,11Z,14Z,17Z)/24:1(15Z)); PA(20:5(5Z,8Z,11Z,14Z,17Z)/5-iso PGF2VI); PA(20:5(5Z,8Z,11Z,14Z,17Z)/6 keto-PGF1alpha); PA(20:5(5Z,8Z,11Z,14Z,17Z)/LTE4); PA(20:5(5Z,8Z,11Z,14Z,17Z)/PGD1); PA(20:5(5Z,8Z,11Z,14Z,17Z)/PGD2); PA(20:5(5Z,8Z,11Z,14Z,17Z)/PGE1); PA(20:5(5Z,8Z,11Z,14Z,17Z)/PGE2); PA(20:5(5Z,8Z,11Z,14Z,17Z)/PGF1alpha); PA(20:5(5Z,8Z,11Z,14Z,17Z)/PGF2alpha); PA(20:5(5Z,8Z,11Z,14Z,17Z)/PGJ2); PA(20:5(5Z,8Z,11Z,14Z,17Z)/TXB2); PA(20:5(6E,8Z,11Z,14Z,17Z)-OH(5)/10:0); PA(20:5(6E,8Z,11Z,14Z,17Z)-OH(5)/12:0); PA(20:5(6E,8Z,11Z,14Z,17Z)-OH(5)/13:0); PA(20:5(6E,8Z,11Z,14Z,17Z)-OH(5)/14:0); PA(20:5(6E,8Z,11Z,14Z,17Z)-OH(5)/14:1(9Z)); PA(20:5(6E,8Z,11Z,14Z,17Z)-OH(5)/15:0); PA(20:5(6E,8Z,11Z,14Z,17Z)-OH(5)/16:0); PA(20:5(6E,8Z,11Z,14Z,17Z)-OH(5)/16:1(9Z)); PA(20:5(6E,8Z,11Z,14Z,17Z)-OH(5)/17:0); PA(20:5(6E,8Z,11Z,14Z,17Z)-OH(5)/18:0); PA(20:5(6E,8Z,11Z,14Z,17Z)-OH(5)/18:1(11Z)); PA(20:5(6E,8Z,11Z,14Z,17Z)-OH(5)/18:1(9Z)); PA(20:5(6E,8Z,11Z,14Z,17Z)-OH(5)/18:2(9Z,11Z)); PA(20:5(6E,8Z,11Z,14Z,17Z)-OH(5)/18:2(9Z,12Z)); PA(20:5(6E,8Z,11Z,14Z,17Z)-OH(5)/18:3(6Z,9Z,12Z)); PA(20:5(6E,8Z,11Z,14Z,17Z)-OH(5)/18:3(9Z,12Z,15Z)); PA(20:5(6E,8Z,11Z,14Z,17Z)-OH(5)/18:4(6Z,9Z,12Z,15Z)); PA(20:5(6E,8Z,11Z,14Z,17Z)-OH(5)/19:0); PA(20:5(6E,8Z,11Z,14Z,17Z)-OH(5)/19:2(10Z,13Z)); PA(20:5(6E,8Z,11Z,14Z,17Z)-OH(5)/20:0); PA(20:5(6E,8Z,11Z,14Z,17Z)-OH(5)/20:1(11Z)); PA(20:5(6E,8Z,11Z,14Z,17Z)-OH(5)/20:2(11Z,14Z)); PA(20:5(6E,8Z,11Z,14Z,17Z)-OH(5)/20:3(5Z,8Z,11Z)); PA(20:5(6E,8Z,11Z,14Z,17Z)-OH(5)/20:3(8Z,11Z,14Z)); PA(20:5(6E,8Z,11Z,14Z,17Z)-OH(5)/20:4(5Z,8Z,11Z,14Z)); PA(20:5(6E,8Z,11Z,14Z,17Z)-OH(5)/20:4(8Z,11Z,14Z,17Z)); PA(20:5(6E,8Z,11Z,14Z,17Z)-OH(5)/20:5(5Z,8Z,11Z,14Z,17Z)); PA(20:5(6E,8Z,11Z,14Z,17Z)-OH(5)/21:0); PA(20:5(6E,8Z,11Z,14Z,17Z)-OH(5)/22:0); PA(20:5(6E,8Z,11Z,14Z,17Z)-OH(5)/22:1(13Z)); PA(20:5(6E,8Z,11Z,14Z,17Z)-OH(5)/22:2(13Z,16Z)); PA(20:5(6E,8Z,11Z,14Z,17Z)-OH(5)/22:4(7Z,10Z,13Z,16Z)); PA(20:5(6E,8Z,11Z,14Z,17Z)-OH(5)/22:5(4Z,7Z,10Z,13Z,16Z)); PA(20:5(6E,8Z,11Z,14Z,17Z)-OH(5)/22:5(7Z,10Z,13Z,16Z,19Z)); PA(20:5(6E,8Z,11Z,14Z,17Z)-OH(5)/22:6(4Z,7Z,10Z,13Z,16Z,19Z)); PA(20:5(6E,8Z,11Z,14Z,17Z)-OH(5)/24:0); PA(20:5(6E,8Z,11Z,14Z,17Z)-OH(5)/24:1(15Z)); PA(20:5(6E,8Z,11Z,14Z,17Z)-OH(5)/2:0); PA(20:5(6E,8Z,11Z,14Z,17Z)-OH(5)/8:0); PA(20:5(6E,8Z,11Z,14Z,17Z)-OH(5)/a-13:0); PA(20:5(6E,8Z,11Z,14Z,17Z)-OH(5)/a-15:0); PA(20:5(6E,8Z,11Z,14Z,17Z)-OH(5)/a-17:0); PA(20:5(6E,8Z,11Z,14Z,17Z)-OH(5)/a-21:0); PA(20:5(6E,8Z,11Z,14Z,17Z)-OH(5)/a-25:0); PA(20:5(6E,8Z,11Z,14Z,17Z)-OH(5)/i-12:0); PA(20:5(6E,8Z,11Z,14Z,17Z)-OH(5)/i-13:0); PA(20:5(6E,8Z,11Z,14Z,17Z)-OH(5)/i-14:0); PA(20:5(6E,8Z,11Z,14Z,17Z)-OH(5)/i-15:0); PA(20:5(6E,8Z,11Z,14Z,17Z)-OH(5)/i-16:0); PA(20:5(6E,8Z,11Z,14Z,17Z)-OH(5)/i-17:0); PA(20:5(6E,8Z,11Z,14Z,17Z)-OH(5)/i-18:0); PA(20:5(6E,8Z,11Z,14Z,17Z)-OH(5)/i-19:0); PA(20:5(6E,8Z,11Z,14Z,17Z)-OH(5)/i-20:0); PA(20:5(6E,8Z,11Z,14Z,17Z)-OH(5)/i-21:0); PA(20:5(6E,8Z,11Z,14Z,17Z)-OH(5)/i-22:0); PA(20:5(6E,8Z,11Z,14Z,17Z)-OH(5)/i-24:0); PA(20:5(6E,8Z,11Z,14Z,17Z)-OH(5)/P-16:0); PA(20:5(7Z,9Z,11E,13E,17Z)-3OH(5,6,15)/10:0); PA(20:5(7Z,9Z,11E,13E,17Z)-3OH(5,6,15)/12:0); PA(20:5(7Z,9Z,11E,13E,17Z)-3OH(5,6,15)/13:0); PA(20:5(7Z,9Z,11E,13E,17Z)-3OH(5,6,15)/14:0); PA(20:5(7Z,9Z,11E,13E,17Z)-3OH(5,6,15)/14:1(9Z)); PA(20:5(7Z,9Z,11E,13E,17Z)-3OH(5,6,15)/15:0); PA(20:5(7Z,9Z,11E,13E,17Z)-3OH(5,6,15)/16:0); PA(20:5(7Z,9Z,11E,13E,17Z)-3OH(5,6,15)/16:1(9Z)); PA(20:5(7Z,9Z,11E,13E,17Z)-3OH(5,6,15)/17:0); PA(20:5(7Z,9Z,11E,13E,17Z)-3OH(5,6,15)/18:0); PA(20:5(7Z,9Z,11E,13E,17Z)-3OH(5,6,15)/18:1(11Z)); PA(20:5(7Z,9Z,11E,13E,17Z)-3OH(5,6,15)/18:1(9Z)); PA(20:5(7Z,9Z,11E,13E,17Z)-3OH(5,6,15)/18:2(9Z,11Z)); PA(20:5(7Z,9Z,11E,13E,17Z)-3OH(5,6,15)/18:2(9Z,12Z)); PA(20:5(7Z,9Z,11E,13E,17Z)-3OH(5,6,15)/18:3(6Z,9Z,12Z)); PA(20:5(7Z,9Z,11E,13E,17Z)-3OH(5,6,15)/18:3(9Z,12Z,15Z)); PA(20:5(7Z,9Z,11E,13E,17Z)-3OH(5,6,15)/18:4(6Z,9Z,12Z,15Z)); PA(20:5(7Z,9Z,11E,13E,17Z)-3OH(5,6,15)/19:0); PA(20:5(7Z,9Z,11E,13E,17Z)-3OH(5,6,15)/19:2(10Z,13Z)); PA(20:5(7Z,9Z,11E,13E,17Z)-3OH(5,6,15)/20:0); PA(20:5(7Z,9Z,11E,13E,17Z)-3OH(5,6,15)/20:1(11Z)); PA(20:5(7Z,9Z,11E,13E,17Z)-3OH(5,6,15)/20:2(11Z,14Z)); PA(20:5(7Z,9Z,11E,13E,17Z)-3OH(5,6,15)/20:3(5Z,8Z,11Z)); PA(20:5(7Z,9Z,11E,13E,17Z)-3OH(5,6,15)/20:3(8Z,11Z,14Z)); PA(20:5(7Z,9Z,11E,13E,17Z)-3OH(5,6,15)/20:4(5Z,8Z,11Z,14Z)); PA(20:5(7Z,9Z,11E,13E,17Z)-3OH(5,6,15)/20:4(8Z,11Z,14Z,17Z)); PA(20:5(7Z,9Z,11E,13E,17Z)-3OH(5,6,15)/20:5(5Z,8Z,11Z,14Z,17Z)); PA(20:5(7Z,9Z,11E,13E,17Z)-3OH(5,6,15)/21:0); PA(20:5(7Z,9Z,11E,13E,17Z)-3OH(5,6,15)/22:0); PA(20:5(7Z,9Z,11E,13E,17Z)-3OH(5,6,15)/22:1(13Z)); PA(20:5(7Z,9Z,11E,13E,17Z)-3OH(5,6,15)/22:2(13Z,16Z)); PA(20:5(7Z,9Z,11E,13E,17Z)-3OH(5,6,15)/22:4(7Z,10Z,13Z,16Z)); PA(20:5(7Z,9Z,11E,13E,17Z)-3OH(5,6,15)/22:5(4Z,7Z,10Z,13Z,16Z)); PA(20:5(7Z,9Z,11E,13E,17Z)-3OH(5,6,15)/22:5(7Z,10Z,13Z,16Z,19Z)); PA(20:5(7Z,9Z,11E,13E,17Z)-3OH(5,6,15)/22:6(4Z,7Z,10Z,13Z,16Z,19Z)); PA(20:5(7Z,9Z,11E,13E,17Z)-3OH(5,6,15)/24:0); PA(20:5(7Z,9Z,11E,13E,17Z)-3OH(5,6,15)/24:1(15Z)); PA(20:5(7Z,9Z,11E,13E,17Z)-3OH(5,6,15)/2:0); PA(20:5(7Z,9Z,11E,13E,17Z)-3OH(5,6,15)/8:0); PA(20:5(7Z,9Z,11E,13E,17Z)-3OH(5,6,15)/a-13:0); PA(20:5(7Z,9Z,11E,13E,17Z)-3OH(5,6,15)/a-15:0); PA(20:5(7Z,9Z,11E,13E,17Z)-3OH(5,6,15)/a-17:0); PA(20:5(7Z,9Z,11E,13E,17Z)-3OH(5,6,15)/a-21:0); PA(20:5(7Z,9Z,11E,13E,17Z)-3OH(5,6,15)/a-25:0); PA(20:5(7Z,9Z,11E,13E,17Z)-3OH(5,6,15)/i-12:0); PA(20:5(7Z,9Z,11E,13E,17Z)-3OH(5,6,15)/i-13:0); PA(20:5(7Z,9Z,11E,13E,17Z)-3OH(5,6,15)/i-14:0); PA(20:5(7Z,9Z,11E,13E,17Z)-3OH(5,6,15)/i-15:0); PA(20:5(7Z,9Z,11E,13E,17Z)-3OH(5,6,15)/i-16:0); PA(20:5(7Z,9Z,11E,13E,17Z)-3OH(5,6,15)/i-17:0); PA(20:5(7Z,9Z,11E,13E,17Z)-3OH(5,6,15)/i-18:0); PA(20:5(7Z,9Z,11E,13E,17Z)-3OH(5,6,15)/i-19:0); PA(20:5(7Z,9Z,11E,13E,17Z)-3OH(5,6,15)/i-20:0); PA(20:5(7Z,9Z,11E,13E,17Z)-3OH(5,6,15)/i-21:0); PA(20:5(7Z,9Z,11E,13E,17Z)-3OH(5,6,15)/i-22:0); PA(20:5(7Z,9Z,11E,13E,17Z)-3OH(5,6,15)/i-24:0); PA(20:5(7Z,9Z,11E,13E,17Z)-3OH(5,6,15)/P-16:0); PA(21:0/10:0); PA(21:0/12:0); PA(21:0/13:0); PA(21:0/14:0); PA(21:0/15:0); PA(21:0/16:0); PA(21:0/17:0); PA(21:0/18:0); PA(21:0/18:1(12Z)-2OH(9,10)); PA(21:0/18:1(12Z)-O(9S,10R)); PA(21:0/18:1(9Z)-O(12,13)); PA(21:0/18:2(10E,12Z)+=O(9)); PA(21:0/18:2(9Z,11E)+=O(13)); PA(21:0/18:3(10,12,15)-OH(9)); PA(21:0/18:3(9,11,15)-OH(13)); PA(21:0/19:0); PA(21:0/20:0); PA(21:0/20:3(5Z,11Z,14Z)-O(8,9)); PA(21:0/20:3(5Z,8Z,11Z)-O(14R,15S)); PA(21:0/20:3(5Z,8Z,14Z)-O(11S,12R)); PA(21:0/20:3(6,8,11)-OH(5)); PA(21:0/20:3(8Z,11Z,14Z)-2OH(5,6)); PA(21:0/20:3(8Z,11Z,14Z)-O(5,6)); PA(21:0/20:4(5E,8Z,12Z,14Z)-OH(11R)); PA(21:0/20:4(5Z,7E,11Z,14Z)-OH(9)); PA(21:0/20:4(5Z,8Z,10E,14Z)-OH(12S)); PA(21:0/20:4(5Z,8Z,11Z,13E)+=O(15)); PA(21:0/20:4(5Z,8Z,11Z,13E)-OH(15S)); PA(21:0/20:4(5Z,8Z,11Z,14Z)-OH(16R)); PA(21:0/20:4(5Z,8Z,11Z,14Z)-OH(17)); PA(21:0/20:4(5Z,8Z,11Z,14Z)-OH(18R)); PA(21:0/20:4(5Z,8Z,11Z,14Z)-OH(19S)); PA(21:0/20:4(5Z,8Z,11Z,14Z)-OH(20)); PA(21:0/20:4(6E,8Z,11Z,13E)-2OH(5S,15S)); PA(21:0/20:4(6E,8Z,11Z,14Z)+=O(5)); PA(21:0/20:4(6E,8Z,11Z,14Z)-OH(5S)); PA(21:0/20:4(6Z,8E,10E,14Z)-2OH(5S,12R)); PA(21:0/20:4(7E,9E,11Z,13E)-3OH(5S,6R,15S)); PA(21:0/20:4(8Z,11Z,14Z,17Z)-2OH(5S,6R)); PA(21:0/20:5(5Z,8Z,10E,14Z,17Z)-OH(12)); PA(21:0/20:5(5Z,8Z,11Z,14Z,16E)-OH(18)); PA(21:0/20:5(5Z,8Z,11Z,14Z,16E)-OH(18R)); PA(21:0/20:5(6E,8Z,11Z,14Z,17Z)-OH(5)); PA(21:0/20:5(7Z,9Z,11E,13E,17Z)-3OH(5,6,15)); PA(21:0/21:0); PA(21:0/22:0); PA(21:0/22:5(4Z,7Z,10Z,13Z,19Z)-O(16,17)); PA(21:0/22:6(4Z,7Z,10Z,12E,16Z,19Z)-OH(14)); PA(21:0/22:6(4Z,7Z,11E,13Z,15E,19Z)-2OH(10S,17)); PA(21:0/22:6(4Z,8Z,10Z,13Z,16Z,19Z)-OH(7)); PA(21:0/22:6(5Z,7Z,10Z,13Z,16Z,19Z)-OH(4)); PA(21:0/22:6(5Z,8E,10Z,13Z,15E,19Z)-2OH(7S, 17S)); PA(21:0/5-iso PGF2VI); PA(21:0/6 keto-PGF1alpha); PA(21:0/8:0); PA(21:0/a-13:0); PA(21:0/a-15:0); PA(21:0/a-17:0); PA(21:0/a-21:0); PA(21:0/a-25:0); PA(21:0/i-12:0); PA(21:0/i-13:0); PA(21:0/i-14:0); PA(21:0/i-15:0); PA(21:0/i-16:0); PA(21:0/i-17:0); PA(21:0/i-18:0); PA(21:0/i-19:0); PA(21:0/i-20:0); PA(21:0/i-21:0); PA(21:0/i-22:0); PA(21:0/i-24:0); PA(21:0/LTE4); PA(21:0/PGD1); PA(21:0/PGD2); PA(21:0/PGE1); PA(21:0/PGE2); PA(21:0/PGF1alpha); PA(21:0/PGF2alpha); PA(21:0/PGJ2); PA(21:0/TXB2); PA(22:0/10:0); PA(22:0/12:0); PA(22:0/13:0); PA(22:0/14:0); PA(22:0/14:1(9Z)); PA(22:0/15:0); PA(22:0/16:0); PA(22:0/16:1(9Z)); PA(22:0/17:0); PA(22:0/18:0); PA(22:0/18:1(11Z)); PA(22:0/18:1(12Z)-2OH(9,10)); PA(22:0/18:1(12Z)-O(9S,10R)); PA(22:0/18:1(9Z)); PA(22:0/18:1(9Z)-O(12,13)); PA(22:0/18:2(10E,12Z)+=O(9)); PA(22:0/18:2(9Z,11E)+=O(13)); PA(22:0/18:2(9Z,12Z)); PA(22:0/18:3(10,12,15)-OH(9)); PA(22:0/18:3(6Z,9Z,12Z)); PA(22:0/18:3(9,11,15)-OH(13)); PA(22:0/18:3(9Z,12Z,15Z)); PA(22:0/18:4(6Z,9Z,12Z,15Z)); PA(22:0/19:0); PA(22:0/20:0); PA(22:0/20:1(11Z)); PA(22:0/20:2(11Z,14Z)); PA(22:0/20:3(5Z,11Z,14Z)-O(8,9)); PA(22:0/20:3(5Z,8Z,11Z)); PA(22:0/20:3(5Z,8Z,11Z)-O(14R,15S)); PA(22:0/20:3(5Z,8Z,14Z)-O(11S,12R)); PA(22:0/20:3(6,8,11)-OH(5)); PA(22:0/20:3(8Z,11Z,14Z)); PA(22:0/20:3(8Z,11Z,14Z)-2OH(5,6)); PA(22:0/20:3(8Z,11Z,14Z)-O(5,6)); PA(22:0/20:4(5E,8Z,12Z,14Z)-OH(11R)); PA(22:0/20:4(5Z,7E,11Z,14Z)-OH(9)); PA(22:0/20:4(5Z,8Z,10E,14Z)-OH(12S)); PA(22:0/20:4(5Z,8Z,11Z,13E)+=O(15)); PA(22:0/20:4(5Z,8Z,11Z,13E)-OH(15S)); PA(22:0/20:4(5Z,8Z,11Z,14Z)); PA(22:0/20:4(5Z,8Z,11Z,14Z)-OH(16R)); PA(22:0/20:4(5Z,8Z,11Z,14Z)-OH(17)); PA(22:0/20:4(5Z,8Z,11Z,14Z)-OH(18R)); PA(22:0/20:4(5Z,8Z,11Z,14Z)-OH(19S)); PA(22:0/20:4(5Z,8Z,11Z,14Z)-OH(20)); PA(22:0/20:4(6E,8Z,11Z,13E)-2OH(5S,15S)); PA(22:0/20:4(6E,8Z,11Z,14Z)+=O(5)); PA(22:0/20:4(6E,8Z,11Z,14Z)-OH(5S)); PA(22:0/20:4(6Z,8E,10E,14Z)-2OH(5S,12R)); PA(22:0/20:4(7E,9E,11Z,13E)-3OH(5S,6R,15S)); PA(22:0/20:4(8Z,11Z,14Z,17Z)); PA(22:0/20:4(8Z,11Z,14Z,17Z)-2OH(5S,6R)); PA(22:0/20:5(5Z,8Z,10E,14Z,17Z)-OH(12)); PA(22:0/20:5(5Z,8Z,11Z,14Z,16E)-OH(18)); PA(22:0/20:5(5Z,8Z,11Z,14Z,16E)-OH(18R)); PA(22:0/20:5(5Z,8Z,11Z,14Z,17Z)); PA(22:0/20:5(6E,8Z,11Z,14Z,17Z)-OH(5)); PA(22:0/20:5(7Z,9Z,11E,13E,17Z)-3OH(5,6,15)); PA(22:0/21:0); PA(22:0/22:0); PA(22:0/22:1(13Z)); PA(22:0/22:2(13Z,16Z)); PA(22:0/22:4(7Z,10Z,13Z,16Z)); PA(22:0/22:5(4Z,7Z,10Z,13Z,16Z)); PA(22:0/22:5(4Z,7Z,10Z,13Z,19Z)-O(16,17)); PA(22:0/22:5(7Z,10Z,13Z,16Z,19Z)); PA(22:0/22:6(4Z,7Z,10Z,12E,16Z,19Z)-OH(14)); PA(22:0/22:6(4Z,7Z,10Z,13E,15E,19Z)-OH(17)); PA(22:0/22:6(4Z,7Z,10Z,13Z,16Z,19Z)); PA(22:0/22:6(4Z,7Z,11E,13Z,15E,19Z)-2OH(10S,17)); PA(22:0/22:6(4Z,8Z,10Z,13Z,16Z,19Z)-OH(7)); PA(22:0/22:6(5Z,7Z,10Z,13Z,16Z,19Z)-OH(4)); PA(22:0/22:6(5Z,8E,10Z,13Z,15E,19Z)-2OH(7S, 17S)); PA(22:0/24:0); PA(22:0/24:1(15Z)); PA(22:0/5-iso PGF2VI); PA(22:0/6 keto-PGF1alpha); PA(22:0/8:0); PA(22:0/a-13:0); PA(22:0/a-15:0); PA(22:0/a-17:0); PA(22:0/a-21:0); PA(22:0/a-25:0); PA(22:0/i-12:0); PA(22:0/i-13:0); PA(22:0/i-14:0); PA(22:0/i-15:0); PA(22:0/i-16:0); PA(22:0/i-17:0); PA(22:0/i-18:0); PA(22:0/i-19:0); PA(22:0/i-20:0); PA(22:0/i-21:0); PA(22:0/i-22:0); PA(22:0/i-24:0); PA(22:0/LTE4); PA(22:0/PGD1); PA(22:0/PGD2); PA(22:0/PGE1); PA(22:0/PGE2); PA(22:0/PGF1alpha); PA(22:0/PGF2alpha); PA(22:0/PGJ2); PA(22:0/TXB2); PA(22:1(13Z)/14:0); PA(22:1(13Z)/14:1(9Z)); PA(22:1(13Z)/15:0); PA(22:1(13Z)/16:0); PA(22:1(13Z)/16:1(9Z)); PA(22:1(13Z)/18:0); PA(22:1(13Z)/18:1(11Z)); PA(22:1(13Z)/18:1(12Z)-2OH(9,10)); PA(22:1(13Z)/18:1(12Z)-O(9S,10R)); PA(22:1(13Z)/18:1(9Z)); PA(22:1(13Z)/18:1(9Z)-O(12,13)); PA(22:1(13Z)/18:2(10E,12Z)+=O(9)); PA(22:1(13Z)/18:2(9Z,11E)+=O(13)); PA(22:1(13Z)/18:2(9Z,12Z)); PA(22:1(13Z)/18:3(10,12,15)-OH(9)); PA(22:1(13Z)/18:3(6Z,9Z,12Z)); PA(22:1(13Z)/18:3(9,11,15)-OH(13)); PA(22:1(13Z)/18:3(9Z,12Z,15Z)); PA(22:1(13Z)/18:4(6Z,9Z,12Z,15Z)); PA(22:1(13Z)/19:2(10Z,13Z)); PA(22:1(13Z)/20:0); PA(22:1(13Z)/20:1(11Z)); PA(22:1(13Z)/20:2(11Z,14Z)); PA(22:1(13Z)/20:3(5Z,11Z,14Z)-O(8,9)); PA(22:1(13Z)/20:3(5Z,8Z,11Z)); PA(22:1(13Z)/20:3(5Z,8Z,11Z)-O(14R,15S)); PA(22:1(13Z)/20:3(5Z,8Z,14Z)-O(11S,12R)); PA(22:1(13Z)/20:3(6,8,11)-OH(5)); PA(22:1(13Z)/20:3(8Z,11Z,14Z)); PA(22:1(13Z)/20:3(8Z,11Z,14Z)-2OH(5,6)); PA(22:1(13Z)/20:3(8Z,11Z,14Z)-O(5,6)); PA(22:1(13Z)/20:4(5E,8Z,12Z,14Z)-OH(11R)); PA(22:1(13Z)/20:4(5Z,7E,11Z,14Z)-OH(9)); PA(22:1(13Z)/20:4(5Z,8Z,10E,14Z)-OH(12S)); PA(22:1(13Z)/20:4(5Z,8Z,11Z,13E)+=O(15)); PA(22:1(13Z)/20:4(5Z,8Z,11Z,13E)-OH(15S)); PA(22:1(13Z)/20:4(5Z,8Z,11Z,14Z)); PA(22:1(13Z)/20:4(5Z,8Z,11Z,14Z)-OH(16R)); PA(22:1(13Z)/20:4(5Z,8Z,11Z,14Z)-OH(17)); PA(22:1(13Z)/20:4(5Z,8Z,11Z,14Z)-OH(18R)); PA(22:1(13Z)/20:4(5Z,8Z,11Z,14Z)-OH(19S)); PA(22:1(13Z)/20:4(5Z,8Z,11Z,14Z)-OH(20)); PA(22:1(13Z)/20:4(6E,8Z,11Z,13E)-2OH(5S,15S)); PA(22:1(13Z)/20:4(6E,8Z,11Z,14Z)+=O(5)); PA(22:1(13Z)/20:4(6E,8Z,11Z,14Z)-OH(5S)); PA(22:1(13Z)/20:4(6Z,8E,10E,14Z)-2OH(5S,12R)); PA(22:1(13Z)/20:4(7E,9E,11Z,13E)-3OH(5S,6R,15S)); PA(22:1(13Z)/20:4(8Z,11Z,14Z,17Z)); PA(22:1(13Z)/20:4(8Z,11Z,14Z,17Z)-2OH(5S,6R)); PA(22:1(13Z)/20:5(5Z,8Z,10E,14Z,17Z)-OH(12)); PA(22:1(13Z)/20:5(5Z,8Z,11Z,14Z,16E)-OH(18)); PA(22:1(13Z)/20:5(5Z,8Z,11Z,14Z,16E)-OH(18R)); PA(22:1(13Z)/20:5(5Z,8Z,11Z,14Z,17Z)); PA(22:1(13Z)/20:5(6E,8Z,11Z,14Z,17Z)-OH(5)); PA(22:1(13Z)/20:5(7Z,9Z,11E,13E,17Z)-3OH(5,6,15)); PA(22:1(13Z)/22:0); PA(22:1(13Z)/22:1(13Z)); PA(22:1(13Z)/22:2(13Z,16Z)); PA(22:1(13Z)/22:4(7Z,10Z,13Z,16Z)); PA(22:1(13Z)/22:5(4Z,7Z,10Z,13Z,16Z)); PA(22:1(13Z)/22:5(4Z,7Z,10Z,13Z,19Z)-O(16,17)); PA(22:1(13Z)/22:5(7Z,10Z,13Z,16Z,19Z)); PA(22:1(13Z)/22:6(4Z,7Z,10Z,12E,16Z,19Z)-OH(14)); PA(22:1(13Z)/22:6(4Z,7Z,10Z,13E,15E,19Z)-OH(17)); PA(22:1(13Z)/22:6(4Z,7Z,10Z,13Z,16Z,19Z)); PA(22:1(13Z)/22:6(4Z,7Z,11E,13Z,15E,19Z)-2OH(10S,17)); PA(22:1(13Z)/22:6(4Z,8Z,10Z,13Z,16Z,19Z)-OH(7)); PA(22:1(13Z)/22:6(5Z,7Z,10Z,13Z,16Z,19Z)-OH(4)); PA(22:1(13Z)/22:6(5Z,8E,10Z,13Z,15E,19Z)-2OH(7S, 17S)); PA(22:1(13Z)/24:0); PA(22:1(13Z)/24:1(15Z)); PA(22:1(13Z)/5-iso PGF2VI); PA(22:1(13Z)/6 keto-PGF1alpha); PA(22:1(13Z)/LTE4); PA(22:1(13Z)/PGD1); PA(22:1(13Z)/PGD2); PA(22:1(13Z)/PGE1); PA(22:1(13Z)/PGE2); PA(22:1(13Z)/PGF1alpha); PA(22:1(13Z)/PGF2alpha); PA(22:1(13Z)/PGJ2); PA(22:1(13Z)/TXB2); PA(22:2(13Z,16Z)/14:0); PA(22:2(13Z,16Z)/14:1(9Z)); PA(22:2(13Z,16Z)/15:0); PA(22:2(13Z,16Z)/16:0); PA(22:2(13Z,16Z)/16:1(9Z)); PA(22:2(13Z,16Z)/18:0); PA(22:2(13Z,16Z)/18:1(11Z)); PA(22:2(13Z,16Z)/18:1(12Z)-2OH(9,10)); PA(22:2(13Z,16Z)/18:1(12Z)-O(9S,10R)); PA(22:2(13Z,16Z)/18:1(9Z)); PA(22:2(13Z,16Z)/18:1(9Z)-O(12,13)); PA(22:2(13Z,16Z)/18:2(10E,12Z)+=O(9)); PA(22:2(13Z,16Z)/18:2(9Z,11E)+=O(13)); PA(22:2(13Z,16Z)/18:2(9Z,12Z)); PA(22:2(13Z,16Z)/18:3(10,12,15)-OH(9)); PA(22:2(13Z,16Z)/18:3(6Z,9Z,12Z)); PA(22:2(13Z,16Z)/18:3(9,11,15)-OH(13)); PA(22:2(13Z,16Z)/18:3(9Z,12Z,15Z)); PA(22:2(13Z,16Z)/18:4(6Z,9Z,12Z,15Z)); PA(22:2(13Z,16Z)/20:0); PA(22:2(13Z,16Z)/20:1(11Z)); PA(22:2(13Z,16Z)/20:2(11Z,14Z))